Purine metabolism in Lactococcus lactis subsp. cremoris A76
Subsystem of Path2Models BMID000000142711, a genome-scale metabolic model of Lactococcus lactis subsp. cremoris A76. It holds 77 reactions and 54 genes.
The model assigns no subsystems; reactions are grouped by the KEGG pathway of their KEGG reaction, so a group may be only a fragment of its pathway. Arrows are two-way because the pipeline did not curate directions.

1. ATP:pyruvate 2-O-phosphotransferase (MNXR4545_i), EC 2.7.1.40
   pyruvate + ATP <=> H(+) + ADP + phosphoenolpyruvate  (intracellular)
   Genes: llh_7315
   KEGG R00200

2. GTP:pyruvate 2-O-phosphotransferase (MNXR59149_i), EC 2.7.1.40
   H(+) + pyruvate + GTP <=> H(+) + GDP(2-) + phosphoenolpyruvate  (intracellular)
   Genes: llh_7315
   KEGG R00430

3. 2'-Deoxyguanosine 5'-diphosphate:oxidized-thioredoxin 2'-oxidoreductase (MNXR55888_i), EC 1.17.4.1
   thioredoxin + GDP(2-) <=> thioredoxin disulfide + H2O + dGDP  (intracellular)
   Genes: llh_7690 or llh_7695
   KEGG R02019

4. ATP:dGMP phosphotransferase (MNXR55214_i), EC 2.7.4.12, 2.7.4.8
   dGDP + ADP <=> ATP + dGMP(2-)  (intracellular)
   Genes: llh_10940
   KEGG R02090

5. 2'-Deoxyguanosine 5'-monophosphate phosphohydrolase (MNXR3881_i), EC 3.1.3.2, 3.1.3.31, 3.1.3.5, 3.1.3.6, 3.6.1.11
   H2O + dGMP(2-) <=> 2'-deoxyguanosine + phosphate  (intracellular)
   Genes: llh_5995
   KEGG R01968

6. Deoxyguanosine:orthophosphate ribosyltransferase (MNXR4525_i), EC 2.4.2.1, 2.4.2.4
   guanine + 2-deoxy-alpha-D-ribose 1-phosphate(2-) <=> 2'-deoxyguanosine + phosphate  (intracellular)
   Genes: llh_7990
   KEGG R01969

7. ATP:deoxyguanosine 5'-phosphotransferase (MNXR1527_i), EC 2.7.1.113, 2.7.1.74
   H(+) + dGMP(2-) + ADP <=> ATP + 2'-deoxyguanosine  (intracellular)
   Genes: llh_5995
   KEGG R01967

8. 2'-Deoxyguanosine 5'-triphosphate diphosphohydrolase (MNXR3894_i), EC 3.5.4.25, 3.6.1.-, 3.6.1.19, 3.6.1.23, 3.6.1.55, 3.6.1.56
   H2O + dGTP(3-) <=> H(+) + diphosphate(3-) + dGMP(2-)  (intracellular)
   Genes: llh_7090
   KEGG R01855

9. 5-phosphoribosylamine:diphosphate phospho-alpha-D-ribosyltransferase (glutamate-amidating) (MNXR55597_i), EC 2.4.2.14
   H2O + L-glutamine zwitterion + 5-phosphoribosyl diphosphate <=> diphosphate(3-) + 5-phosphonato-D-ribosylaminium(1-) + L-glutamate  (intracellular)
   Genes: llh_4930
   KEGG R01072

10. Xanthosine-5'-phosphate:L-glutamine amido-ligase (AMP-forming) (MNXR32727_i), EC 6.3.4.1, 6.3.5.2
   H2O + 5'-xanthylate(2-) + ATP + L-glutamine zwitterion <=> 2 H(+) + diphosphate(3-) + GMP(3-) + AMP + L-glutamate  (intracellular)
   Genes: llh_5285
   KEGG R01231

11. 5'-Phosphoribosylformylglycinamide:L-glutamine amido-ligase (ADP-forming) (MNXR55855_i), EC 6.3.5.3
   H2O + ATP + L-glutamine zwitterion + N(2)-formyl-N(1)-(5-phospho-D-ribosyl)glycinamide(2-) <=> H(+) + 2-(Formamido)-N1-(5-prime-phosphoribosyl)acetamidine + ADP + L-glutamate + phosphate  (intracellular)
   Genes: llh_4915 or llh_4920 or llh_4925
   KEGG R04463

12. 2-(Formamido)-N1-(5-phosphoribosyl)acetamidine cyclo-ligase (ADP-forming) (MNXR55853_i), EC 6.3.3.1
   H(+) + ATP + 2-(Formamido)-N1-(5-prime-phosphoribosyl)acetamidine <=> H(+) + 5-amino-1-(5-phosphonato-D-ribosyl)imidazol-3-ium + ADP + phosphate  (intracellular)
   Genes: llh_4960
   KEGG R04208

13. 5-amino-1-(5-phospho-D-ribosyl)imidazole:carbon-dioxide ligase (ADP-forming) (MNXR590_i), EC 6.3.4.18
   2 H(+) + 5-carboxylatoamino-1-(5-O-phosphonato-D-ribosyl)imidazole(3-) + ADP + phosphate <=> ATP + 5-amino-1-(5-phosphonato-D-ribosyl)imidazol-3-ium + bicarbonate  (intracellular)
   Genes: llh_5045
   KEGG R07404

14. inosine-5'-phosphate:NADP+ oxidoreductase (aminating) (MNXR2787_i), EC 1.6.6.8, 1.7.1.7
   2 H(+) + GMP(3-) + NADPH <=> IMP(2-) + NH4(+) + NADP(+)  (intracellular)
   Genes: llh_6330
   KEGG R01134

15. IMP:L-aspartate ligase (GDP-forming) (MNXR54990_i), EC 6.3.4.4
   H(+) + IMP(2-) + L-aspartate(1-) + GTP <=> 2 H(+) + GDP(2-) + N(6)-(1,2-dicarboxylatoethyl)-AMP(4-) + phosphate  (intracellular)
   Genes: llh_11155
   KEGG R01135

16. N6-(1,2-dicarboxyethyl)AMP AMP-lyase (fumarate-forming) (MNXR514_i), EC 4.3.2.2
   AMP + fumarate(2-) <=> N(6)-(1,2-dicarboxylatoethyl)-AMP(4-)  (intracellular)
   Genes: llh_4235
   KEGG R01083

17. ATP:GMP phosphotransferase (MNXR55568_i), EC 2.7.4.8
   H(+) + GMP(3-) + ATP <=> GDP(2-) + ADP  (intracellular)
   Genes: llh_10940
   KEGG R00332

18. polyribonucleotide:phosphate guanylyltransferase (MNXR59154_i), EC 2.7.7.8
   A 3'-phosphopolynucleotide + phosphate <=> GDP(2-) + A 3'-phosphopolynucleotide  (intracellular)
   Genes: llh_2810
   KEGG R00439

19. polyribonucleotide:phosphate adenylyltransferase (MNXR59152_i), EC 2.7.7.8
   A 3'-phosphopolynucleotide + phosphate <=> A 3'-phosphopolynucleotide + ADP  (intracellular)
   Genes: llh_2810
   KEGG R00437

20. ATP:polynucleotide adenylyltransferase (MNXR59150_i), EC 2.7.7.19, 2.7.7.48, 2.7.7.6
   ATP + A 3'-phosphopolynucleotide <=> diphosphate(3-) + A 3'-phosphopolynucleotide  (intracellular)
   Genes: llh_10935 or llh_12070 or llh_3145 or llh_3150 or llh_9815
   KEGG R00435

21. GTP:RNA guanylyltransferase (DNA-directed) (MNXR59156_i), EC 2.7.7.48, 2.7.7.6
   A 3'-phosphopolynucleotide + GTP <=> diphosphate(3-) + A 3'-phosphopolynucleotide  (intracellular)
   Genes: llh_10935 or llh_12070 or llh_3145 or llh_3150 or llh_9815
   KEGG R00441

22. Deoxyadenosine 5'-triphosphate:DNA deoxynucleotidyltransferase (DNA-directed) (MNXR14582_i), EC 2.7.7.7
   diphosphate(3-) + DNA <=> dATP + DNA  (intracellular)
   Genes: llh_0010 or llh_10435 or llh_12345 or llh_12435 or llh_12720 or llh_2330 or llh_4170 or llh_7650
   KEGG R00375

23. 2'-Deoxyadenosine 5'-triphosphate:oxydized-thioredoxin 2'-oxidoreductase (MNXR4645_i), EC 1.17.4.2
   thioredoxin + ATP <=> thioredoxin disulfide + H2O + dATP  (intracellular)
   Genes: llh_13650
   KEGG R02014

24. dATP:pyruvate 2-O-phosphotransferase (MNXR59224_i), EC 2.7.1.40
   pyruvate + dATP <=> H(+) + dADP + phosphoenolpyruvate  (intracellular)
   Genes: llh_7315
   KEGG R01138

25. 2'-Deoxyadenosine 5'-diphosphate:oxidized-thioredoxin 2'-oxidoreductase (MNXR55886_i), EC 1.17.4.1
   thioredoxin + ADP <=> thioredoxin disulfide + H2O + dADP  (intracellular)
   Genes: llh_7690 or llh_7695
   KEGG R02017

26. ATP:dAMP phosphotransferase (MNXR55198_i), EC 2.7.4.11, 2.7.4.3
   dADP + ADP <=> ATP + dAMP  (intracellular)
   Genes: llh_12090
   KEGG R01547

27. 2'-Deoxyadenosine 5'-monophosphate phosphohydrolase (MNXR3879_i), EC 3.1.3.5
   H2O + dAMP <=> 2'-deoxyadenosine + phosphate  (intracellular)
   Genes: llh_5995
   KEGG R02088

28. Deoxyadenosine aminohydrolase (MNXR1403_i), EC 3.5.4.17, 3.5.4.4
   H(+) + H2O + 2'-deoxyadenosine <=> NH4(+) + 2'-deoxyinosine  (intracellular)
   Genes: llh_1670
   KEGG R02556

29. Deoxyinosine:orthophosphate ribosyltransferase (MNXR4527_i), EC 2.4.2.1, 2.4.2.4
   hypoxanthine + 2-deoxy-alpha-D-ribose 1-phosphate(2-) <=> phosphate + 2'-deoxyinosine  (intracellular)
   Genes: llh_7990
   KEGG R02748

30. Adenosine aminohydrolase (MNXR466_i), EC 3.5.4.4
   H(+) + H2O + adenosine <=> NH4(+) + inosine  (intracellular)
   Genes: llh_1670
   KEGG R01560

31. Inosine 5'-monophosphate phosphohydrolase (MNXR3873_i), EC 3.1.3.1, 3.1.3.31, 3.1.3.5
   inosine + phosphate <=> IMP(2-) + H2O  (intracellular)
   Genes: llh_5995
   KEGG R01126

32. IMP:NAD+ oxidoreductase (MNXR3100_i), EC 1.1.1.205
   H(+) + NADH(2-) + 5'-xanthylate(2-) <=> IMP(2-) + H2O + NAD(+)  (intracellular)
   Genes: llh_1345
   KEGG R01130

33. IMP:diphosphate phospho-D-ribosyltransferase (MNXR55640_i), EC 2.4.2.8
   hypoxanthine + 5-phosphoribosyl diphosphate <=> diphosphate(3-) + IMP(2-)  (intracellular)
   Genes: llh_0090 or llh_4995
   KEGG R01132

34. Inosine 5'-triphosphate pyrophosphohydrolase (MNXR3904_i), EC 3.6.1.-, 3.6.1.19, 3.6.1.8
   H2O + ITP(3-) <=> H(+) + diphosphate(3-) + IMP(2-)  (intracellular)
   Genes: llh_7090
   KEGG R00720

35. IMP 1,2-hydrolase (decyclizing) (MNXR3099_i), EC 2.1.2.3, 3.5.4.10
   IMP(2-) + H2O <=> 5-formamido-1-(5-phospho-D-ribosyl)imidazole-4-carboxamide(2-)  (intracellular)
   Genes: llh_5005
   KEGG R01127

36. 10-Formyltetrahydrofolate:5'-phosphoribosyl-5-amino-4-imidazolecarboxamide formyltransferase (MNXR588_i), EC 2.1.2.3
   10-formyltetrahydrofolate(2-) + 5-amino-1-(5-phospho-D-ribosyl)imidazole-4-carboxamide(2-) <=> 5-formamido-1-(5-phospho-D-ribosyl)imidazole-4-carboxamide(2-) + (6S)-5,6,7,8-tetrahydrofolate  (intracellular)
   Genes: llh_5005 or llh_4965 or llh_7960
   KEGG R04560

37. 5-formaminoimidazole-4-carboxamide-1-beta-D-ribofuranosyl 5'-monophosphate synthetase (MNXR589_i), EC 6.3.4.-
   ATP + 5-amino-1-(5-phospho-D-ribosyl)imidazole-4-carboxamide(2-) + formate <=> 5-formamido-1-(5-phospho-D-ribosyl)imidazole-4-carboxamide(2-) + ADP + phosphate  (intracellular)
   Genes: llh_5005
   KEGG R06975

38. 10-Formyltetrahydrofolate:5'-phosphoribosylglycinamide formyltransferase (MNXR2551_i), EC 2.1.2.2
   H(+) + N(2)-formyl-N(1)-(5-phospho-D-ribosyl)glycinamide(2-) + (6S)-5,6,7,8-tetrahydrofolate <=> 10-formyltetrahydrofolate(2-) + N(1)-(5-phospho-D-ribosyl)glycinamide(1-)  (intracellular)
   Genes: llh_4965 or llh_5005 or llh_7960
   KEGG R04325

39. 5-Phospho-D-ribosylamine:glycine ligase (ADP-forming) (MNXR4421_i), EC 6.3.4.13
   H(+) + N(1)-(5-phospho-D-ribosyl)glycinamide(1-) + ADP + phosphate <=> glycine + ATP + 5-phosphonato-D-ribosylaminium(1-)  (intracellular)
   Genes: llh_5030
   KEGG R04144

40. 5'-Inosinate phosphoribohydrolase (MNXR56494_i), EC 3.2.2.12
   hypoxanthine + D-ribose 5-phosphate <=> IMP(2-) + H2O  (intracellular)
   Genes: llh_0090 or llh_4995
   KEGG R01128

41. AMP:diphosphate phospho-D-ribosyltransferase (MNXR54984_i), EC 2.4.2.7, 2.4.2.8
   adenine + 5-phosphoribosyl diphosphate <=> diphosphate(3-) + AMP  (intracellular)
   Genes: llh_9820
   KEGG R00190

42. Xanthosine-5'-phosphate:ammonia ligase (AMP-forming) (MNXR2788_i), EC 6.3.4.1, 6.3.5.2
   2 H(+) + diphosphate(3-) + GMP(3-) + AMP <=> NH4(+) + 5'-xanthylate(2-) + ATP  (intracellular)
   Genes: llh_5285
   KEGG R01230

43. ATP:carbamate phosphotransferase (MNXR1064_i), EC 2.7.2.2
   2 H(+) + carbamoyl phosphate(2-) + ADP <=> CO(2) + NH4(+) + ATP  (intracellular)
   Genes: llh_11735 or llh_11740
   KEGG R00150

44. XMP:pyrophosphate phosphoribosyltransferase (MNXR56050_i), EC 2.4.2.22, 2.4.2.8
   9H-xanthine + 5-phosphoribosyl diphosphate <=> diphosphate(3-) + 5'-xanthylate(2-)  (intracellular)
   Genes: llh_0090 or llh_4995 or llh_6365
   KEGG R02142

45. GMP:diphosphate 5-phospho-alpha-D-ribosyltransferase (MNXR55611_i), EC 2.4.2.22, 2.4.2.7, 2.4.2.8
   guanine + 5-phosphoribosyl diphosphate <=> diphosphate(3-) + GMP(3-)  (intracellular)
   Genes: llh_0090 or llh_4995 or llh_6365 or llh_9820
   KEGG R01229

46. Guanosine 5'-monophosphate phosphohydrolase (MNXR3882_i), EC 3.1.3.1, 3.1.3.2, 3.1.3.25, 3.1.3.31, 3.1.3.5, 3.1.3.6, 3.6.1.11
   guanosine + phosphate <=> GMP(3-) + H2O  (intracellular)
   Genes: llh_5995
   KEGG R01227

47. GTP diphosphohydrolase (diphosphate-forming) (MNXR3897_i), EC 3.5.4.25, 3.6.1.19, 3.6.1.55, 3.6.1.8, 3.6.1.9
   H2O + GTP <=> H(+) + diphosphate(3-) + GMP(3-)  (intracellular)
   Genes: llh_7090
   KEGG R00426

48. Deoxyguanosine 5'-triphosphate:DNA deoxynucleotidyltransferase (DNA-directed) (MNXR14583_i), EC 2.7.7.7
   diphosphate(3-) + DNA <=> dGTP(3-) + DNA  (intracellular)
   Genes: llh_0010 or llh_10435 or llh_12345 or llh_12435 or llh_12720 or llh_2330 or llh_4170 or llh_7650
   KEGG R00376

49. 2'-Deoxyguanosine 5'-triphosphate:oxydized-thioredoxin 2'-oxidoreductase (MNXR4647_i), EC 1.17.4.2
   thioredoxin + GTP <=> thioredoxin disulfide + H2O + dGTP(3-)  (intracellular)
   Genes: llh_13650
   KEGG R02020

50. dGTP:pyruvate 2-O-phosphotransferase (MNXR59293_i), EC 2.7.1.40
   pyruvate + dGTP(3-) <=> H(+) + dGDP + phosphoenolpyruvate  (intracellular)
   Genes: llh_7315
   KEGG R01858

51. ATP:dGDP phosphotransferase (MNXR55762_i), EC 2.7.4.6
   H(+) + ATP + dGDP <=> dGTP(3-) + ADP  (intracellular)
   Genes: llh_7315
   KEGG R01857

52. XTP pyrophosphohydrolase (MNXR3896_i), EC 3.6.1.-, 3.6.1.19
   H(+) + diphosphate(3-) + 5'-xanthylate(2-) <=> XTP(3-) + H2O  (intracellular)
   Genes: llh_7090
   KEGG R02720

53. 2'-Deoxyinosine-5'-triphosphate pyrophosphohydrolase (MNXR55792_i), EC 3.6.1.-, 3.6.1.19
   dITP + H2O <=> H(+) + diphosphate(3-) + dIMP  (intracellular)
   Genes: llh_7090
   KEGG R03531

54. 1-(5'-Phosphoribosyl)-5-amino-4-imidazolecarboxamide:pyrophosphate phosphoribosyltransferase (MNXR54985_i), EC 2.4.2.7
   5-phosphoribosyl diphosphate + 5-amino-4-imidazolecarboxyamide <=> diphosphate(3-) + 5-amino-1-(5-phospho-D-ribosyl)imidazole-4-carboxamide(2-)  (intracellular)
   Genes: llh_9820
   KEGG R04378

55. 1-(5'-Phosphoribosyl)-5-amino-4-(N-succinocarboxamide)-imidazole AMP-lyase (MNXR515_i), EC 4.3.2.2
   (2S)-2-[5-amino-1-(5-O-phosphonato-beta-D-ribosyl)imidazole-4-carboxamido]succinate <=> 5-amino-1-(5-phospho-D-ribosyl)imidazole-4-carboxamide(2-) + fumarate(2-)  (intracellular)
   Genes: llh_4235
   KEGG R04559

56. Xanthosine 5'-phosphate phosphohydrolase (MNXR3872_i), EC 3.1.3.5
   H2O + 5'-xanthylate(2-) <=> xanthosine + phosphate  (intracellular)
   Genes: llh_5995
   KEGG R02719

57. Xanthosine:orthophosphate ribosyltransferase (MNXR4528_i), EC 2.4.2.-, 2.4.2.1
   9H-xanthine + alpha-D-ribose 1-phosphate(2-) <=> xanthosine + phosphate  (intracellular)
   Genes: llh_7990
   KEGG R02297

58. inosine:phosphate alpha-D-ribosyltransferase (MNXR4526_i), EC 2.4.2.1, 2.4.2.15, 2.4.2.44
   hypoxanthine + alpha-D-ribose 1-phosphate(2-) <=> inosine + phosphate  (intracellular)
   Genes: llh_7990
   KEGG R01863

59. Deoxyadenosine:orthophosphate ribosyltransferase (MNXR4523_i), EC 2.4.2.1, 2.4.2.4
   adenine + 2-deoxy-alpha-D-ribose 1-phosphate(2-) <=> 2'-deoxyadenosine + phosphate  (intracellular)
   Genes: llh_7990
   KEGG R02557

60. ATP:deoxyadenosine 5'-phosphotransferase (MNXR1405_i), EC 2.7.1.74, 2.7.1.76
   H(+) + dAMP + ADP <=> ATP + 2'-deoxyadenosine  (intracellular)
   Genes: llh_5995
   KEGG R02089

61. ATP:dADP phosphotransferase (MNXR55765_i), EC 2.7.4.6
   ATP + dADP <=> dATP + ADP  (intracellular)
   Genes: llh_7315
   KEGG R01137

62. ATP:GDP phosphotransferase (MNXR55757_i), EC 2.7.4.6, 2.7.4.8
   H(+) + GTP + ADP <=> ATP + GDP(2-)  (intracellular)
   Genes: llh_7315
   KEGG R00330

63. ATP:D-ribose-5-phosphate diphosphotransferase (MNXR55861_i), EC 2.7.6.1
   H(+) + AMP + 5-phosphoribosyl diphosphate <=> ATP + D-ribose 5-phosphate  (intracellular)
   Genes: llh_2800 or llh_8695
   KEGG R01049

64. D-Ribose 1,5-phosphomutase (MNXR55844_i), EC 5.4.2.2, 5.4.2.7
   alpha-D-ribose 1-phosphate(2-) <=> D-ribose 5-phosphate  (intracellular)
   Genes: llh_8000
   KEGG R01057

65. ADP-ribose ribophosphohydrolase (MNXR54983_i), EC 3.6.1.-, 3.6.1.13, 3.6.1.21, 3.6.1.53
   H2O + ADP-D-ribose <=> 2 H(+) + AMP + D-ribose 5-phosphate  (intracellular)
   Genes: llh_2645
   KEGG R01054

66. 1-(5-Phosphoribosyl)-5-amino-4-carboxyimidazole:L-aspartate ligase (ADP-forming) (MNXR4425_i), EC 6.3.2.6
   H(+) + (2S)-2-[5-amino-1-(5-O-phosphonato-beta-D-ribosyl)imidazole-4-carboxamido]succinate + ADP + phosphate <=> ATP + L-aspartate(1-) + 5-amino-1-(5-phosphonato-D-ribosyl)imidazole-4-carboxylate  (intracellular)
   Genes: llh_4910
   KEGG R04591

67. 5-carboxyamino-1-(5-phospho-D-ribosyl)imidazole carboxymutase (MNXR591_i), EC 5.4.99.18
   5-amino-1-(5-phosphonato-D-ribosyl)imidazole-4-carboxylate <=> 5-carboxylatoamino-1-(5-O-phosphonato-D-ribosyl)imidazole(3-)  (intracellular)
   Genes: llh_5040
   KEGG R07405

68. ATP:AMP phosphotransferase (MNXR479_i), EC 2.7.4.3
   AMP + ATP <=> 2 ADP  (intracellular)
   Genes: llh_12090
   KEGG R00127

69. ATP:GTP 3'-diphosphotransferase (MNXR55610_i), EC 2.7.6.5
   H(+) + AMP + guanosine 3'-diphosphate 5'-triphosphate <=> ATP + GTP  (intracellular)
   Genes: llh_0675 or llh_2120
   KEGG R00429

70. 2',3'-Cyclic GMP 3'-nucleotidohydrolase (MNXR37_i), EC 3.1.4.16
   H2O + 2',3'-cyclic GMP <=> H(+) + 3'-GMP  (intracellular)
   Genes: llh_1755
   KEGG R05135

71. 2',3'-Cyclic AMP 3'-nucleotidohydrolase (MNXR36_i), EC 3.1.4.16
   H2O + 2',3'-cyclic AMP <=> H(+) + 3'-AMP  (intracellular)
   Genes: llh_1755
   KEGG R03537

72. ATP:ADP phosphatransferase (MNXR883_i), EC 2.4.2.12, 2.7.4.6, 3.6.4.10
   ATP + ADP <=> ATP + ADP  (intracellular)
   Genes: llh_7315
   KEGG R00124

73. ATP:adenosine 5'-phosphotransferase (MNXR486_i), EC 2.7.1.20, 2.7.1.74
   H(+) + AMP + ADP <=> adenosine + ATP  (intracellular)
   Genes: llh_5995
   KEGG R00185

74. Adenosine 5'-monophosphate phosphohydrolase (MNXR3880_i), EC 3.1.3.1, 3.1.3.2, 3.1.3.31, 3.1.3.5, 3.1.3.6, 3.6.1.11, 3.6.1.5, 3.6.1.9
   adenosine + phosphate <=> AMP + H2O  (intracellular)
   Genes: llh_5995
   KEGG R00183

75. Adenosine:phosphate alpha-D-ribosyltransferase (MNXR4522_i), EC 2.4.2.1, 2.4.2.28
   adenosine + phosphate <=> adenine + alpha-D-ribose 1-phosphate(2-)  (intracellular)
   Genes: llh_7990
   KEGG R01561

76. Adenosine ribohydrolase (MNXR56080_i), EC 3.2.2.1, 3.2.2.7, 3.2.2.8
   H2O + adenosine <=> adenine + beta-D-ribose  (intracellular)
   Genes: llh_7990
   KEGG R01245

77. guanosine:phosphate alpha-D-ribosyltransferase (MNXR4524_i), EC 2.4.2.1, 2.4.2.15
   guanine + alpha-D-ribose 1-phosphate(2-) <=> guanosine + phosphate  (intracellular)
   Genes: llh_7990
   KEGG R02147